Cardiolipin Biosynthesis CL(a-15:0/18:0/i-20:0/i-20:0) (SMP0239857)

Organism: Homo sapiens
Category: Metabolite Pathway / Metabolic

Summary:
Cardiolipin (CL) is an important component of the inner mitochondrial membrane where it constitutes about 20% of the total lipid composition. It is essential for the optimal function of numerous enzymes that are involved in mitochondrial energy metabolism (Wikipedia). Cardiolipin biosynthesis occurs mainly in the mitochondria, but there also exists an alternative synthesis route for CDP-diacylglycerol that takes place in the endoplasmic reticulum. This second route may supplement this pathway. All membrane-localized enzymes are coloured dark green in the image. First, dihydroxyacetone phosphate (or glycerone phosphate) from glycolysis is used by the cytosolic enzyme glycerol-3-phosphate dehydrogenase [NAD(+)] to synthesize sn-glycerol 3-phosphate. Second, the mitochondrial outer membrane enzyme glycerol-3-phosphate acyltransferase esterifies an acyl-group to the sn-1 position of sn-glycerol 3-phosphate to form 1-acyl-sn-glycerol 3-phosphate (lysophosphatidic acid or LPA). Third, the enzyme 1-acyl-sn-glycerol-3-phosphate acyltransferase converts LPA into phosphatidic acid (PA or 1,2-diacyl-sn-glycerol 3-phosphate) by esterifying an acyl-group to the sn-2 position of the glycerol backbone. PA is then transferred to the inner mitochondrial membrane to continue cardiolipin synthesis. Fourth, magnesium-dependent phosphatidate cytidylyltransferase catalyzes the conversion of PA into CDP-diacylglycerol. Fifth, CDP-diacylglycerol--glycerol-3-phosphate 3-phosphatidyltransferase synthesizes phosphatidylglycerophosphate (PGP). Sixth, phosphatidylglycerophosphatase and protein-tyrosine phosphatase dephosphorylates PGP to form phosphatidylglycerol (PG). Last, cardiolipin synthase catalyzes the synthesis of cardiolipin by transferring a phosphatidyl group from a second CDP-diacylglycerol to PG. It requires a divalent metal cation cofactor.

Reactions among these elements:
1. Dihydroxyacetone phosphate + NADH => Glycerol 3-phosphate + NAD; catalysed by Glycerol-3-phosphate dehydrogenase [NAD(+)], cytoplasmic (GPD1)

Proteins:
Glycerol-3-phosphate dehydrogenase [NAD(+)], cytoplasmic (GPD1, P21695); 1-Acyl-sn-glycerol-3-phosphate acyltransferase epsilon (AGPAT5, Q9NUQ2); Phosphatidate cytidylyltransferase 2 (CDS2, O95674); CDP-diacylglycerol--glycerol-3-phosphate 3-phosphatidyltransferase, mitochondrial (PGS1, Q32NB8); Phosphatidylglycerophosphatase and protein-tyrosine phosphatase 1 (PTPMT1, Q8WUK0); Cardiolipin synthase (CRLS1, Q9UJA2); Glycerol-3-phosphate acyltransferase

Genes in the diagram:
GPAM

Metabolites:
Anteisopentadecanoyl-CoA; CDP-DG(i-20:0/i-20:0); Coenzyme A; Cytidine monophosphate; Cytidine triphosphate; Dihydroxyacetone phosphate; Glycerol 3-phosphate; Hydrogen Ion; NAD; NADH; PG(16:0/16:0); Phosphate; Pyrophosphate; Stearoyl-CoA; Water

References:
PMID 16678169, PMID 21173190, PMID 22409430, PMID 16460752, PMID 24549054, PMID 7772607, PMID 14702039, PMID 17974005